One subsystem of pfal_T (Chenmengpin/computational-biology), a genome-scale metabolic model of Plasmodium falciparum 3D7: 4 reactions and 4 genes.

1. adenylosuccinate synthase, EC 6.3.4.4
   L-Aspartate + GTP + IMP -> N6-(1,2-Dicarboxyethyl)-AMP + GDP + 2 H+ + Phosphate  (cytosol)
   Genes: ADSS [PF3D7_1354500]

2. asparagine synthase (glutamine-hydrolysing), EC 6.3.5.4
   L-Aspartate + ATP + L-Glutamine + H2O -> AMP + L-Asparagine + L-Glutamate + H+ + Diphosphate  (cytosol)
   Genes: AS [PF3D7_0309500]

3. aspartate transaminase, EC 2.6.1.1
   2-Oxoglutarate + L-Aspartate <-> L-Glutamate + Oxaloacetate  (cytosol)
   Genes: AspAT [PF3D7_0204500]

4. aspartate carbamoyltransferase, EC 2.1.3.2
   L-Aspartate + Carbamoylphosphate -> N-Carbamoyl-L-aspartate + H+ + Phosphate  (cytosol)
   Genes: ATCase [PF3D7_1344800]

Genes: ADSS, AS, ATCase, AspAT

Subsystem: Asparagine and Aspartate metabolism